One subsystem of 28137.14 (emmamglass/PATHGENN), a genome-scale metabolic model of Prevotella veroralis: 66 reactions and 62 genes.
The model file names no subsystems; reactions are grouped by the subsystem or pathway that their identifiers have in BiGG, VMH, KEGG or MetaCyc, so a group may be only a fragment of its pathway.
Gene identifiers with a prefix, such as cts:Ctha_0342, appear to be sequence matches in KEGG and can belong to other species.

reaction | equation | compartment | EC | gene rule | PMID
2',3'-Cyclic GMP 3'-nucleotidohydrolase | 2',3'-Cyclic GMP + H2O <-> Gp + H+ | cytosol | 3.1.4.16 | cts:Ctha_0342 or pmz:HMPREF0659_A5589 | -
3'-nucleotidase (GMP) | H2O + Gp -> Guanosine + Phosphate | cytosol | 3.1.3.6 | cts:Ctha_0342 or pmz:HMPREF0659_A5589 | -
5'-AMP nucleotidase | GMP + H2O <-> Phosphate + Guanosine | cytosol | 3.1.3.5 | cts:Ctha_0342 or dun:FDZ78_08885 or ase:ACPL_680 or pmz:HMPREF0659_A6072 or pmz:HMPREF0659_A6915 or mfn:Ga0123462_0850 or pje:CRM71_02125 | -
2',3'-Cyclic AMP 3'-nucleotidohydrolase | 2',3'-Cyclic AMP + H2O <-> 3'-AMP + H+ | cytosol | 3.1.4.16 | cts:Ctha_0342 or pmz:HMPREF0659_A5589 | -
3'-Adenosine monophosphate phosphohydrolase | H2O + 3'-AMP -> Phosphate + Adenosine | cytosol | 3.1.3.6 | cts:Ctha_0342 or pmz:HMPREF0659_A5589 | -
ADENOSINE-KINASE-RXN | ATP + Adenosine -> ADP + AMP + H+ | cytosol | 2.7.1.20, 2.7.1.74 | pdn:HMPREF9137_1215 or pfus:ADJ77_09125 | -
Purine Nucleoside Phosphorylase | Phosphate + Adenosine <-> Adenine + Ribose 1-phosphate | cytosol | 2.4.2.1 | pje:CRM71_04150 | -
Deoxyadenosine:orthophosphate ribosyltransferase | Adenine + deoxyribose-1-phosphate -> Phosphate + Deoxyadenosine | cytosol | 2.4.2.1 | pje:CRM71_04150 | -
ATP:deoxyadenosine 5'-phosphotransferase | ATP + Deoxyadenosine <-> ADP + H+ + dAMP | cytosol | 2.7.1.76 | pdn:HMPREF9137_1215 or pfus:ADJ77_09125 | -
2'-Deoxyadenosine 5'-monophosphate phosphohydrolase | dAMP + H2O -> Deoxyadenosine + Phosphate | cytosol | 3.1.3.5 | cts:Ctha_0342 or dun:FDZ78_08885 or ase:ACPL_680 or pmz:HMPREF0659_A6072 or pmz:HMPREF0659_A6915 or mfn:Ga0123462_0850 or pje:CRM71_02125 | -
Atp:Damp Phosphotransferase | ATP + H+ + dAMP <-> ADP + dADP | cytosol | 2.7.4.11, 2.7.4.3 | pje:CRM71_02065 | -
2'-Deoxyadenosine 5'-diphosphate:oxidized-thioredoxin | ADP + trdrd <-> dADP + H2O + trdox | cytosol | 1.17.4.1 | pfus:ADJ77_06515 or erm:EYR00_05710 or pfus:ADJ77_06520 or pje:CRM71_14210 | -
dATP:pyruvate 2-O-phosphotransferase | Phosphoenolpyruvate + H+ + dADP <-> dATP + Pyruvate | cytosol | 2.7.1.40 | pdn:HMPREF9137_0096 or mlp:MLM_2537 | -
GTP:pyruvate 2-O-phosphotransferase | Phosphoenolpyruvate + GDP + H+ <-> Pyruvate + GTP | cytosol | 2.7.1.40 | pdn:HMPREF9137_0096 or mlp:MLM_2537 | -
dATP:pyruvate O2-phosphotransferase | Phosphoenolpyruvate + H+ + dGDP <-> dGTP + Pyruvate | cytosol | 2.7.1.40 | pdn:HMPREF9137_0096 or mlp:MLM_2537 | -
2'-Deoxyguanosine 5'-triphosphate diphosphohydrolase | H2O + dGTP -> PPi + 2 H+ + dGMP | cytosol | 3.6.1.-, 3.6.1.19 | pdn:HMPREF9137_0575 or bvu:BVU_2575 | -
2'-Deoxyguanosine 5'-monophosphate phosphohydrolase | dGMP + H2O -> Deoxyguanosine + Phosphate | cytosol | 3.1.3.5 | cts:Ctha_0342 or dun:FDZ78_08885 or ase:ACPL_680 or pmz:HMPREF0659_A6072 or pmz:HMPREF0659_A6915 or mfn:Ga0123462_0850 or pje:CRM71_02125 | -
dGTP triphosphohydrolase | H2O + dGTP <-> Deoxyguanosine + H+ + Triphosphate | cytosol | 3.1.5.1 | pje:CRM71_07340 | -
Dgmp Phosphotransferase | ATP + H+ + dGMP <-> ADP + dGDP | cytosol | 2.7.4.12, 2.7.4.8 | pfus:ADJ77_05155 or poc:NCTC13071_00805 | -
2'-Deoxyguanosine 5'-diphosphate:oxidized-thioredoxin | GDP + trdrd <-> dGDP + H2O + trdox | cytosol | 1.17.4.1 | pfus:ADJ77_06515 or erm:EYR00_05710 or pfus:ADJ77_06520 or pje:CRM71_14210 | -
ADENPRIBOSYLTRAN-RXN | PRPP + Adenine -> PPi + AMP + H+ | cytosol | 2.4.2.7, 2.4.2.8 | pmz:HMPREF0659_A5042 or pje:CRM71_02060 | -
Inosine:Phosphate Alpha-D-Ribosyltransferase | HYXN + Ribose 1-phosphate -> Phosphate + Inosine | cytosol | 2.4.2.1, 2.4.2.15 | pje:CRM71_04150 | -
5'-AMP nucleotidase | IMP + H2O <-> Inosine + Phosphate | cytosol | 3.1.3.5, 3.1.3.99 | cts:Ctha_0342 or dun:FDZ78_08885 or ase:ACPL_680 or pmz:HMPREF0659_A6072 or pmz:HMPREF0659_A6915 or mfn:Ga0123462_0850 or pje:CRM71_02125 | -
Xanthosine:Orthophosphate Ribosyltransferase | XAN + Ribose 1-phosphate -> Phosphate + Xanthosine | cytosol | 2.4.2.-, 2.4.2.1 | pje:CRM71_04150 | -
Purine Nucleoside Phosphorylase | Guanine + Ribose 1-phosphate -> Phosphate + Guanosine | cytosol | 2.4.2.1, 2.4.2.15 | pje:CRM71_04150 | -
5'-Nucleotidase | H2O + AMP -> Adenosine + Phosphate | cytosol | 3.1.3.5 | cts:Ctha_0342 or dun:FDZ78_08885 or ase:ACPL_680 or pmz:HMPREF0659_A6072 or pmz:HMPREF0659_A6915 or mfn:Ga0123462_0850 or pje:CRM71_02125 | -
Sulfate Adenylyltransferase | APS + PPi -> Sulfate + ATP | cytosol | 2.7.7.4 | swd:Swoo_1687 or keu:S101446_01006 or aar:Acear_2132 or apb:SAR116_1532 or nde:NIDE0411 or fte:Fluta_3921 or rpe:RPE_1761 | -
3.6.4.9-RXN | H2O + ATP -> ADP + Phosphate + H+ | cytosol | 3.6.1.15, 3.6.1.3, 3.6.1.5 | mfun:GXM21_07690 or tum:CBW65_20985 or mma:MM_2328 or pje:CRM71_02860 | -
Adenylate Cyclase, Nucleus | ATP -> cAMP + PPi + H+ | cytosol | 4.6.1.1 | pfus:ADJ77_00060 or cyc:PCC7424_5004 or bof:FQV39_14950 or sesp:BN6_11700 or aba:Acid345_2395 or marb:CJ263_19585 | -
Guanylate Cyclase, Nucleus | GTP -> cGMP + PPi + H+ | cytosol | 4.6.1.1, 4.6.1.2 | pfus:ADJ77_00060 or cyc:PCC7424_5004 or bof:FQV39_14950 or sesp:BN6_11700 or aba:Acid345_2395 or marb:CJ263_19585 | -
Adp-Ribose Pyrophosphatase | ADPribose + H2O -> ribose-5-phosphate + AMP + 2 H+ | cytosol | 3.6.1.-, 3.6.1.13, 3.6.1.21 | pje:CRM71_03945 | -
5-carboxyamino-1-(5-phospho-D-ribosyl)imidazole carboxymutase | 5'-Phosphoribosyl-4-carboxy-5-aminoimidazole -> 5-phosphoribosyl-5-carboxyaminoimidazole + H+ | cytosol | 5.4.99.18 | pfus:ADJ77_06405 | -
Guanine Deaminase | H2O + H+ + Guanine -> XAN + NH3 | cytosol | 3.5.4.3 | pfus:ADJ77_10765 | -
Xmp:Pyrophosphate Phosphoribosyltransferase | PRPP + XAN -> PPi + H+ + XMP | cytosol | 2.4.2.22, 2.4.2.8 | pdn:HMPREF9137_1046 or pje:CRM71_02060 | -
Xanthosine 5'-Phosphate Phosphohydrolase | XMP + H2O -> Xanthosine + Phosphate | cytosol | 3.1.3.5 | cts:Ctha_0342 or dun:FDZ78_08885 or ase:ACPL_680 or pmz:HMPREF0659_A6072 or pmz:HMPREF0659_A6915 or mfn:Ga0123462_0850 or pje:CRM71_02125 | -
IMP dehydrogenase | H2O + NAD + IMP <-> NADH + H+ + XMP | cytosol | 1.1.1.205 | pdn:HMPREF9137_0247 | -
Gmp Synthetase | ATP + NH3 + XMP -> PPi + AMP + 3 H+ + GMP | cytosol | 6.3.4.1, 6.3.5.2 | pmz:HMPREF0659_A5937 | -
Guanylate Kinase | ATP + H+ + GMP <-> ADP + GDP | cytosol | 2.7.4.8 | pfus:ADJ77_05155 or poc:NCTC13071_00805 | -
GMP synthase | H2O + ATP + L-Glutamine + XMP -> PPi + AMP + L-Glutamate + 3 H+ + GMP | cytosol | 6.3.5.2 | pmz:HMPREF0659_A5937 | -
Deoxyguanosine:orthophosphate ribosyltransferase | Guanine + deoxyribose-1-phosphate -> Phosphate + Deoxyguanosine | cytosol | 2.4.2.1, 2.4.2.4 | pje:CRM71_04150 | -
Deoxyinosine:orthophosphate ribosyltransferase | HYXN + deoxyribose-1-phosphate -> Deoxyinosine + Phosphate | cytosol | 2.4.2.1, 2.4.2.4 | pje:CRM71_04150 | -
2'-Deoxyinosine-5'-triphosphate pyrophosphohydrolase | dITP + H2O -> dIMP + PPi + 2 H+ | cytosol | 3.6.1.-, 3.6.1.19 | pdn:HMPREF9137_0575 or bvu:BVU_2575 | -
XTP pyrophosphohydrolase | XTP + H2O -> PPi + 2 H+ + XMP | cytosol | 3.6.1.-, 3.6.1.19, 3.6.1.66 | pdn:HMPREF9137_0575 or bvu:BVU_2575 | -
GTP diphosphohydrolase (diphosphate-forming) | H2O + GTP -> PPi + 2 H+ + GMP | cytosol | 3.6.1.19, 3.6.1.8 | pdn:HMPREF9137_0575 or bvu:BVU_2575 | -
Inosine 5'-triphosphate pyrophosphohydrolase | H2O + ITP -> PPi + 2 H+ + IMP | cytosol | 3.6.1.-, 3.6.1.19, 3.6.1.8 | pdn:HMPREF9137_0575 or bvu:BVU_2575 | -
ADENYLOSUCCINATE-SYNTHASE-RXN | GTP + L-Aspartate + IMP -> Phosphate + GDP + 2 H+ + Adenylosuccinate | cytosol | 6.3.4.4 | pdn:HMPREF9137_1169 | -
6-N-(1,2-dicarboxyethyl)AMP AMP-lyase | Adenylosuccinate <-> AMP + Fumarate | cytosol | 4.3.2.2 | pje:CRM71_06835 | -
6-N-(1,2-Dicarboxyethyl)Amp Amp-Lyase | SAICAR <-> Fumarate + AICAR | cytosol | 4.3.2.2 | pje:CRM71_06835 | -
10-Formyltetrahydrofolate:5'-phosphoribosyl-5-amino-4- | AICAR + 10-Formyltetrahydrofolate <-> FAICAR + Tetrahydrofolate | cytosol | 2.1.2.3 | alq:C7Y71_005445 or pmz:HMPREF0659_A5388 | -
Phosphoribosylglycinamide Formyltransferase | 10-Formyltetrahydrofolate + GAR <-> H+ + Tetrahydrofolate + N-Formyl-GAR | cytosol | 2.1.2.2 | pje:CRM71_10280 | -
Phosphoribosylformylglycinamidine Synthase | H2O + ATP + L-Glutamine + N-Formyl-GAR -> ADP + Phosphate + L-Glutamate + H+ + 5'-Phosphoribosylformylglycinamidine | cytosol | 6.3.5.3 | pdn:HMPREF9137_0839 | -
Phosphoribosylformylglycinamidine Cyclo-Ligase | 5'-Phosphoribosylformylglycinamidine + ATP <-> AIR + ADP + Phosphate + H+ | cytosol | 6.3.3.1 | pfus:ADJ77_08985 | -
IMP 1,2-hydrolase (decyclizing) | FAICAR -> H2O + IMP | cytosol | 2.1.2.3, 3.5.4.10 | alq:C7Y71_005445 or pmz:HMPREF0659_A5388 | -
Adenylylsulfate Kinase | ATP + APS <-> 3-phosphoadenylylsulfate + ADP + H+ | cytosol | 2.7.1.25 | keu:S101446_01006 or aar:Acear_2132 or apb:SAR116_1532 or nde:NIDE0411 or rpe:RPE_1761 | -
Diphosphate 5-Phospho-Alpha-D-Ribosyltransferase | PRPP + Guanine -> PPi + H+ + GMP | cytosol | 2.4.2.22, 2.4.2.7, 2.4.2.8 | pdn:HMPREF9137_1046 or pmz:HMPREF0659_A5042 or pje:CRM71_02060 | -
Gtp Diphosphokinase | ATP + GTP <-> AMP + 2 H+ + Guanosine 5'-triphosphate,3'-diphosphate | cytosol | 2.7.6.5 | pje:CRM71_06165 or pdn:HMPREF9137_2374 | -
Guanosine-5'-Triphosphate,3'-Diphosphate Pyrophosphatase | Guanosine 5'-triphosphate,3'-diphosphate + H2O -> Guanosine 3',5'-bis(diphosphate) + Phosphate + H+ | cytosol | 3.6.1.11, 3.6.1.40 | tav:G4V39_10830 | -
Guanosine-3',5'-bis(diphosphate) 3'-pyrophosphohydrolase | H2O + Guanosine 3',5'-bis(diphosphate) -> PPi + GDP | cytosol | 3.1.7.2 | pje:CRM71_06165 or pdn:HMPREF9137_2374 | -
Glutamine Ribosylpyrophosphate 5-Phosphate Amidotransferase | H2O + L-Glutamine + PRPP -> 5-Phosphoribosylamine + PPi + L-Glutamate + H+ | cytosol | 2.4.2.14 | pmz:HMPREF0659_A5881 | -
Phosphoribosylglycinamide Synthetase | ATP + Glycine + 5-Phosphoribosylamine -> ADP + Phosphate + H+ + GAR | cytosol | 6.3.4.13 | pmz:HMPREF0659_A6752 | -
Adenylokinase | ATP + AMP + H+ <-> 2 ADP | cytosol | 2.7.4.3 | pje:CRM71_02065 | -
1-(5'-Phosphoribosyl)-5-Amino-4-Imidazolecarboxamide:Pyrophosphate Phosphoribosyltransferase | 5-Amino-4-imidazolecarboxyamide + PRPP -> AICAR + PPi + H+ | cytosol | 2.4.2.7 | pmz:HMPREF0659_A5042 | -
APS:ATP adenylyltransferase | ATP + APS -> AppppA + Sulfate + H+ | cytosol | 2.7.7.53 | mets:DK389_12320 | -
ADP:ATP adenylyltransferase | ATP + ADP -> Phosphate + H+ + AppppA | cytosol | 2.7.7.53 | mets:DK389_12320 | -
Phosphoribosylaminoimidazole-Succinocarboxamide Synthetase | ATP + L-Aspartate + 5'-Phosphoribosyl-4-carboxy-5-aminoimidazole -> SAICAR + ADP + Phosphate + 2 H+ | cytosol | 6.3.2.6 | pje:CRM71_10900 | -
Hypoxanthine Phosphoribosyltransferase | PRPP + HYXN -> PPi + H+ + IMP | cytosol | 2.4.2.8 | pje:CRM71_02060 | -

Subsystem: Purine metabolism